29466.62 (emmamglass/Bacterial_Pathogens_GENRE_Database): Nicotinate and nicotinamide metabolism
Organism: Veillonella parvula
13 reactions and 17 genes.
The model file names no subsystems; reactions are grouped by the subsystem or pathway that their identifiers have in BiGG, VMH, KEGG or MetaCyc, so a group may be only a fragment of its pathway.
The model names genes by KEGG entries, such as vpr:Vpar_0924. These are probably homologs, not this organism's own genes.

- ATP + NAD <=> NADP + ADP + H+ in the cytosol. Rxnbwi-19.X (EC 2.7.1.23), encoded by vpr:Vpar_0924.
- H2O + NAD => AMP + 2 H+ + Nicotinamide ribonucleotide in the cytosol. NAD diphosphatase (EC 3.6.1.22, 3.6.1.9), encoded by fbu:UJ101_01611 or hpr:PARA_03980.
- H2O + Nicotinamide ribonucleotide <=> Phosphate + N-Ribosylnicotinamide in the cytosol. Nicotinamide ribonucleotide phosphohydrolase (EC 3.1.3.5), encoded by lys:LBYS11_07040 or bana:BARAN1_0251 or bpf:BpOF4_05935 or vpr:Vpar_1049.
- ATP + N-Ribosylnicotinamide <=> ADP + H+ + Nicotinamide ribonucleotide in the cytosol. ATP:N-ribosylnicotinamide 5'-phosphotransferase (EC 2.7.1.22), encoded by smf:Smon_0517.
- ATP + Nicotinamide ribonucleotide <=> NAD + PPi in the cytosol. Atp:Nicotinamide-Nucleotide Adenylyltransferase, Nucleus (EC 2.7.7.1, 2.7.7.18), encoded by vpr:Vpar_0815 or smf:Smon_0517 or clt:CM240_1495 or mul:MUL_3692.
- H2O + Nicotinamide ribonucleotide <=> NH3 + Nicotinate ribonucleotide in the cytosol. Nicotinamide-D-ribonucleotide amidohydrolase (EC 3.5.1.42), encoded by vpr:Vpar_1200.
- Nicotinate ribonucleotide + H2O => Nicotinate D-ribonucleoside + Phosphate in the cytosol. Nicotinate D-ribonucleotide phosphohydrolase (EC 3.1.3.5), encoded by lys:LBYS11_07040 or bana:BARAN1_0251 or bpf:BpOF4_05935 or vpr:Vpar_1049.
- PPi + Nicotinate ribonucleotide <=> Niacin + PRPP in the cytosol. Nicotinate Phosphoribosyltransferase (EC 2.4.2.11), encoded by aaxa:NCTC10138_01451 or vpr:Vpar_0276.
- H2O + NADP + Niacin <=> 6-Hydroxynicotinate + NADPH + H+ in the cytosol. nicotinate:NADP+ 6-oxidoreductase (hydroxylating) (EC 1.17.1.5), encoded by dor:Desor_1381.
- Nicotinamide + H2O <=> NH3 + Niacin in the cytosol. Nicotinamidase (EC 3.5.1.19, 3.5.1.4), encoded by vpr:Vpar_1723.
- Deamido-NAD + H2O <=> AMP + 2 H+ + Nicotinate ribonucleotide in the cytosol. Deamino-NAD+ nucleotidohydrolase (EC 3.6.1.22, 3.6.1.9), encoded by fbu:UJ101_01611 or hpr:PARA_03980.
- ATP + Nicotinate ribonucleotide => PPi + Deamido-NAD in the cytosol. Atp:Nicotinamide-Nucleotide Adenylyltransferase, Nucleus (EC 2.7.7.1, 2.7.7.18), encoded by vpr:Vpar_0815 or smf:Smon_0517 or clt:CM240_1495 or mul:MUL_3692.
- ATP + NH3 + Deamido-NAD => NAD + PPi + AMP + 2 H+ in the cytosol. Nad(+) Synthetase (EC 6.3.1.5, 6.3.5.1), encoded by vpr:Vpar_0277.